AGORA2 Bacillus thuringiensis IBL 4222: Glycerophospholipid metabolism (part 2 of 2)
Organism: Bacillus thuringiensis IBL 4222
192 reactions and 37 genes.

98. anteisoheptadecanoyl-phosphatidic acid phosphatase, EC 3.1.3.4
   H2O + 1,2-dianteisoheptadecanoyl-sn-glycerol 3-phosphate (14-methyl-hexadecanoyl, anteiso-C17) -> 1,2-Dianteisoheptadecanoyl-sn-glycerol + phosphate  (cytosol)
   MetaNetX MNXR28696

99. anteisoheptadecanoyl-UDP-glucosyltransferase (monoglucosyl)
   1,2-Dianteisoheptadecanoyl-sn-glycerol + UDPglucose <-> H+ + Monoglucosyl-1,2 dianteisoheptadecanoylglycerol + UDP  (cytosol)
   Genes: BTHUR0014_RS02190
   MetaNetX MNXR80529

100. anteisoheptadecanoyl-UDP-glucosyltransferase (diglucosyl)
   Monoglucosyl-1,2 dianteisoheptadecanoylglycerol + UDPglucose <-> Diglucosyl-1,2 dianteisoheptadecanoylglycerol + H+ + UDP  (cytosol)
   Genes: BTHUR0014_RS02190
   MetaNetX MNXR80520

101. anteisoheptadecanoyl-Diacylglycerol kinase, EC 2.7.1.107
   1,2-Dianteisoheptadecanoyl-sn-glycerol + ATP -> ADP + H+ + 1,2-dianteisoheptadecanoyl-sn-glycerol 3-phosphate (14-methyl-hexadecanoyl, anteiso-C17)  (cytosol)
   Genes: BTHUR0014_RS19950
   MetaNetX MNXR28711

102. isotetradecanoyl-glycerol-3-phosphate O-acyltransferase, EC 2.3.1.15
   Glycerol 3-phosphate + H+ + fa1coa,Iso-C14:0 CoA Isotetradecanoyl-CoA -> 1-isotetradecanoyl-sn-glycerol 3-phosphate (12-methyl-tridecanoyl, iso-C14) + CoA  (cytosol)
   Genes: BTHUR0014_RS16410 and BTHUR0014_RS17415
   MetaNetX MNXR28664

103. isotetradecanoyl-1-acylglycerol-3-phosphate O-acyltransferase, EC 2.3.1.51
   1-isotetradecanoyl-sn-glycerol 3-phosphate (12-methyl-tridecanoyl, iso-C14) + fa1coa,Iso-C14:0 CoA Isotetradecanoyl-CoA -> CoA + H+ + 1,2-diisotetradecanoyl-sn-glycerol 3-phosphate (12-methyl-tridecanoyl, iso-C14)  (cytosol)
   Genes: BTHUR0014_RS10525 or BTHUR0014_RS00980
   MetaNetX MNXR28673

104. isotetradecanoyl-phosphatidate cytidylyltransferase, EC 2.7.7.41
   CTP + H+ + 1,2-diisotetradecanoyl-sn-glycerol 3-phosphate (12-methyl-tridecanoyl, iso-C14) -> CDP-1,2-diisotetradecanoylglycerol (12-methyl-tridecanoyl, iso-C14) + Diphosphate  (cytosol)
   Genes: BTHUR0014_RS17570
   MetaNetX MNXR80503

105. isotetradecanoyl-CDPdiacylglycerolsn-glycerol-3-phosphate 3-phosphatidyltransferase, EC 2.7.8.5
   CDP-1,2-diisotetradecanoylglycerol (12-methyl-tridecanoyl, iso-C14) + Glycerol 3-phosphate -> CMP + H+ + Phosphatidylglycerophosphate (12-methyltridecanoyl, iso-C14)  (cytosol)
   Genes: BTHUR0014_RS17280
   MetaNetX MNXR28718

106. isotetradecanoyl-Phosphatidylglycerophosphate phosphohydrolase, EC 3.1.3.27
   H2O + Phosphatidylglycerophosphate (12-methyltridecanoyl, iso-C14) -> Phosphatidylglycerol (12-methyltridecanoyl, iso-C14) + phosphate  (cytosol)
   Genes: BTHUR0014_RS10205 or BTHUR0014_RS22145 or BTHUR0014_RS06040
   MetaNetX MNXR28724

107. isotetradecanoyl-CDPdiacylglycerol-serine O-phosphatidyltransferase, EC 2.7.8.8
   CDP-1,2-diisotetradecanoylglycerol (12-methyl-tridecanoyl, iso-C14) + L-serine -> CMP + H+ + Phosphatidylserine (12-methyl-tridecanoyl, iso-C14)  (cytosol)
   Genes: BTHUR0014_RS06700 or BTHUR0014_RS04570
   MetaNetX MNXR28685

108. isotetradecanoyl-phosphatidylserine decarboxylase, EC 4.1.1.65
   H+ + Phosphatidylserine (12-methyl-tridecanoyl, iso-C14) -> CO2 + Phosphatidylethanolamine (12-methyl-tridecanoyl, iso-C14)  (cytosol)
   Genes: BTHUR0014_RS20055
   MetaNetX MNXR28691

109. isopentadecanoyl-glycerol-3-phosphate O-acyltransferase, EC 2.3.1.15
   Glycerol 3-phosphate + H+ + fa3coa,Iso-C15:0 CoA Isopentadecanoyl-CoA -> 1-isopentadecanoyl-sn-glycerol 3-phosphate (13-methyl-tetradecanoyl, iso-C15) + CoA  (cytosol)
   Genes: BTHUR0014_RS17415 and BTHUR0014_RS16410
   MetaNetX MNXR28665

110. isopentadecanoyl-1-acylglycerol-3-phosphate O-acyltransferase, EC 2.3.1.51
   1-isopentadecanoyl-sn-glycerol 3-phosphate (13-methyl-tetradecanoyl, iso-C15) + fa3coa,Iso-C15:0 CoA Isopentadecanoyl-CoA -> CoA + H+ + 1,2-diisopentadecanoyl-sn-glycerol 3-phosphate (13-methyl-tetradecanoyl, iso-C15)  (cytosol)
   Genes: BTHUR0014_RS00980 or BTHUR0014_RS10525
   MetaNetX MNXR28674

111. isopentadecanoyl-phosphatidate cytidylyltransferase, EC 2.7.7.41
   CTP + H+ + 1,2-diisopentadecanoyl-sn-glycerol 3-phosphate (13-methyl-tetradecanoyl, iso-C15) -> CDP-1,2-diisopentadecanoylglycerol (13-methyl-tetradecanoyl, iso-C15) + Diphosphate  (cytosol)
   Genes: BTHUR0014_RS17570
   MetaNetX MNXR80504

112. isopentadecanoyl-CDPdiacylglycerolsn-glycerol-3-phosphate 3-phosphatidyltransferase, EC 2.7.8.5
   CDP-1,2-diisopentadecanoylglycerol (13-methyl-tetradecanoyl, iso-C15) + Glycerol 3-phosphate -> CMP + H+ + Phosphatidylglycerophosphate (13-methyltetradecanoyl, iso-C15)  (cytosol)
   Genes: BTHUR0014_RS17280
   MetaNetX MNXR28719

113. isopentadecanoyl-Phosphatidylglycerophosphate phosphohydrolase, EC 3.1.3.27
   H2O + Phosphatidylglycerophosphate (13-methyltetradecanoyl, iso-C15) -> Phosphatidylglycerol (13-methyltetradecanoyl, iso-C15) + phosphate  (cytosol)
   Genes: BTHUR0014_RS06040 or BTHUR0014_RS22145 or BTHUR0014_RS10205
   MetaNetX MNXR28725

114. isopentadecanoyl-CDPdiacylglycerol-serine O-phosphatidyltransferase, EC 2.7.8.8
   CDP-1,2-diisopentadecanoylglycerol (13-methyl-tetradecanoyl, iso-C15) + L-serine -> CMP + H+ + Phosphatidylserine (13-methyl-tetradecanoyl, iso-C15)  (cytosol)
   Genes: BTHUR0014_RS04570 or BTHUR0014_RS06700
   MetaNetX MNXR28686

115. isopentadecanoyl-phosphatidylserine decarboxylase, EC 4.1.1.65
   H+ + Phosphatidylserine (13-methyl-tetradecanoyl, iso-C15) -> CO2 + Phosphatidylethanolamine (13-methyl-tetradecanoyl, iso-C15)  (cytosol)
   Genes: BTHUR0014_RS20055
   MetaNetX MNXR28692

116. isohexadecanoyl-glycerol-3-phosphate O-acyltransferase, EC 2.3.1.15
   Glycerol 3-phosphate + H+ + fa6coa,Iso-C16:0 CoA Isohexadecanoyl-CoA -> 1-isohexadecanoyl-sn-glycerol 3-phosphate (14-methyl-pentadecanoyl, iso-C16) + CoA  (cytosol)
   Genes: BTHUR0014_RS17415 and BTHUR0014_RS16410
   MetaNetX MNXR28667

117. isohexadecanoyl-1-acylglycerol-3-phosphate O-acyltransferase, EC 2.3.1.51
   1-isohexadecanoyl-sn-glycerol 3-phosphate (14-methyl-pentadecanoyl, iso-C16) + fa6coa,Iso-C16:0 CoA Isohexadecanoyl-CoA -> CoA + H+ + 1,2-diisohexadecanoyl-sn-glycerol 3-phosphate (14-methyl-pentadecanoyl, iso-C16)  (cytosol)
   Genes: BTHUR0014_RS00980 or BTHUR0014_RS10525
   MetaNetX MNXR28676

118. isohexadecanoyl-phosphatidate cytidylyltransferase, EC 2.7.7.41
   CTP + H+ + 1,2-diisohexadecanoyl-sn-glycerol 3-phosphate (14-methyl-pentadecanoyl, iso-C16) -> CDP-1,2-diisohexadecanoylglycerol (14-methyl-pentadecanoyl, iso-C16) + Diphosphate  (cytosol)
   Genes: BTHUR0014_RS17570
   MetaNetX MNXR80506

119. isohexadecanoyl-CDPdiacylglycerolsn-glycerol-3-phosphate 3-phosphatidyltransferase, EC 2.7.8.5
   CDP-1,2-diisohexadecanoylglycerol (14-methyl-pentadecanoyl, iso-C16) + Glycerol 3-phosphate -> CMP + H+ + Phosphatidylglycerophosphate (14-methylpentadecanoyl, iso-C16)  (cytosol)
   Genes: BTHUR0014_RS17280
   MetaNetX MNXR28721

120. isohexadecanoyl-Phosphatidylglycerophosphate phosphohydrolase, EC 3.1.3.27
   H2O + Phosphatidylglycerophosphate (14-methylpentadecanoyl, iso-C16) -> Phosphatidylglycerol (14-methylpentadecanoyl, iso-C16) + phosphate  (cytosol)
   Genes: BTHUR0014_RS06040 or BTHUR0014_RS22145 or BTHUR0014_RS10205
   MetaNetX MNXR28727

121. isohexadecanoyl-CDPdiacylglycerol-serine O-phosphatidyltransferase, EC 2.7.8.8
   CDP-1,2-diisohexadecanoylglycerol (14-methyl-pentadecanoyl, iso-C16) + L-serine -> CMP + H+ + Phosphatidylserine (14-methyl-pentadecanoyl, iso-C16)  (cytosol)
   Genes: BTHUR0014_RS06700 or BTHUR0014_RS04570
   MetaNetX MNXR28688

122. isohexadecanoyl-phosphatidylserine decarboxylase, EC 4.1.1.65
   H+ + Phosphatidylserine (14-methyl-pentadecanoyl, iso-C16) -> CO2 + Phosphatidylethanolamine (14-methyl-pentadecanoyl, iso-C16)  (cytosol)
   Genes: BTHUR0014_RS20055
   MetaNetX MNXR28694

123. isoheptadecanoyl-glycerol-3-phosphate O-acyltransferase, EC 2.3.1.15
   Glycerol 3-phosphate + fa11coa, Iso-C17:0 CoA Isoheptadecanoyl-CoA -> 1-isoheptadecanoyl-sn-glycerol 3-phosphate (15-methyl-hexadecanoyl, iso-C17) + CoA  (cytosol)
   Genes: BTHUR0014_RS16410 and BTHUR0014_RS17415
   MetaNetX MNXR28662

124. isoheptadecanoyl-1-acylglycerol-3-phosphate O-acyltransferase, EC 2.3.1.51
   1-isoheptadecanoyl-sn-glycerol 3-phosphate (15-methyl-hexadecanoyl, iso-C17) + fa11coa, Iso-C17:0 CoA Isoheptadecanoyl-CoA -> CoA + 1,2-diisoheptadecanoyl-sn-glycerol 3-phosphate (15-methyl-hexadecanoyl, iso-C17)  (cytosol)
   Genes: BTHUR0014_RS00980 or BTHUR0014_RS10525
   MetaNetX MNXR28672

125. isoheptadecanoyl-phosphatidate cytidylyltransferase, EC 2.7.7.41
   CTP + H+ + 1,2-diisoheptadecanoyl-sn-glycerol 3-phosphate (15-methyl-hexadecanoyl, iso-C17) -> CDP-1,2-diisoheptadecanoylglycerol (15-methyl-hexadecanoyl, iso-C17) + Diphosphate  (cytosol)
   Genes: BTHUR0014_RS17570
   MetaNetX MNXR80501

126. isoheptadecanoyl-CDPdiacylglycerolsn-glycerol-3-phosphate 3-phosphatidyltransferase, EC 2.7.8.5
   CDP-1,2-diisoheptadecanoylglycerol (15-methyl-hexadecanoyl, iso-C17) + Glycerol 3-phosphate -> CMP + H+ + Phosphatidylglycerophosphate (15-methyl-hexadecanoyl, iso-C17)  (cytosol)
   Genes: BTHUR0014_RS17280
   MetaNetX MNXR28716

127. isoheptadecanoyl-Phosphatidylglycerophosphate phosphohydrolase, EC 3.1.3.27
   H2O + Phosphatidylglycerophosphate (15-methyl-hexadecanoyl, iso-C17) -> Phosphatidylglycerol (15-methyl-hexadecanoyl, iso-C17) + phosphate  (cytosol)
   Genes: BTHUR0014_RS10205 or BTHUR0014_RS22145 or BTHUR0014_RS06040
   MetaNetX MNXR28722

128. isoheptadecanoyl-CDPdiacylglycerol-serine O-phosphatidyltransferase, EC 2.7.8.8
   CDP-1,2-diisoheptadecanoylglycerol (15-methyl-hexadecanoyl, iso-C17) + L-serine -> CMP + H+ + Phosphatidylserine (15-methyl-hexadecanoyl, iso-C17)  (cytosol)
   Genes: BTHUR0014_RS06700 or BTHUR0014_RS04570
   MetaNetX MNXR28683

129. isoheptadecanoyl-phosphatidylserine decarboxylase, EC 4.1.1.65
   H+ + Phosphatidylserine (15-methyl-hexadecanoyl, iso-C17) -> CO2 + Phosphatidylethanolamine (15-methyl-hexadecanoyl, iso-C17)  (cytosol)
   Genes: BTHUR0014_RS20055
   MetaNetX MNXR28689

130. isoheptadecanoyl-phosphatidic acid phosphatase, EC 3.1.3.4
   H2O + 1,2-diisoheptadecanoyl-sn-glycerol 3-phosphate (15-methyl-hexadecanoyl, iso-C17) -> 1,2-Diisoheptadecanoyl-sn-glycerol + phosphate  (cytosol)
   MetaNetX MNXR28695

131. isoheptadecanoyl-Diacylglycerol kinase, EC 2.7.1.107
   1,2-Diisoheptadecanoyl-sn-glycerol + ATP -> ADP + H+ + 1,2-diisoheptadecanoyl-sn-glycerol 3-phosphate (15-methyl-hexadecanoyl, iso-C17)  (cytosol)
   Genes: BTHUR0014_RS19950
   MetaNetX MNXR28710

132. glycerol-3-phosphate cytidylyltransferase, EC 2.7.7.39
   CTP + Glycerol 3-phosphate + H+ -> CDPglycerol + Diphosphate  (cytosol)
   MetaNetX MNXR99874

133. glycerol-3-phosphate dehydrogenase (NADP), EC 1.1.1.94
   Glycerol 3-phosphate + NADP+ -> Dihydroxyacetone phosphate + H+ + NADPH  (cytosol)
   Genes: BTHUR0014_RS07130
   Rhea 11099; KEGG R00844; MetaNetX MNXR99877

134. glycerol-3-phosphate dehydrogenase (ubiquinone-8), EC 1.1.99.5
   Glycerol 3-phosphate + Ubiquinone-8 -> Dihydroxyacetone phosphate + Ubiquinol-8  (cytosol)
   Genes: BTHUR0014_RS04860
   MetaNetX MNXR69074

135. glycerol-3-phosphate dehydrogenase (menaquinone-8), EC 1.1.99.5
   Glycerol 3-phosphate + Menaquinone 8 -> Dihydroxyacetone phosphate + Menaquinol 8  (cytosol)
   Genes: BTHUR0014_RS04860
   MetaNetX MNXR26706

136. glycerol-3-phosphate dehydrogenase (demethylmenaquinone-8), EC 1.1.99.5
   2-Demethylmenaquinone 8 + Glycerol 3-phosphate -> 2-Demethylmenaquinol 8 + Dihydroxyacetone phosphate  (cytosol)
   Genes: BTHUR0014_RS04860
   MetaNetX MNXR69075

137. glycerol 3 phosphate dehydrogenase FAD irreversible
   FAD + Glycerol 3-phosphate -> Dihydroxyacetone phosphate + FADH2  (cytosol)
   Genes: BTHUR0014_RS04860

138. Phosphatidylserine syntase (n-C14:0), EC 2.7.8.8
   CDP-1,2-ditetradecanoylglycerol + L-serine -> CMP + H+ + phosphatidylserine (ditetradecanoyl, n-C14:0)  (cytosol)
   Genes: BTHUR0014_RS06700 or BTHUR0014_RS04570
   MetaNetX MNXR69813

139. Phosphatidylserine decarboxylase (n-C14:0), EC 4.1.1.65
   H+ + phosphatidylserine (ditetradecanoyl, n-C14:0) -> CO2 + phosphatidylethanolamine (ditetradecanoyl, n-C14:0)  (cytosol)
   Genes: BTHUR0014_RS20055
   MetaNetX MNXR69802

140. anteisopentadecanoyl-UDP-glucosyltransferase (monoglucosyl)
   1,2-Dianteisopentadecanoyl-sn-glycerol + UDPglucose <-> H+ + Monoglucosyl-1,2 dianteisopentadecanoylglycerol + UDP  (cytosol)
   Genes: BTHUR0014_RS02190
   MetaNetX MNXR80532

141. anteisopentadecanoyl-UDP-glucosyltransferase (diglucosyl)
   Monoglucosyl-1,2 dianteisopentadecanoylglycerol + UDPglucose <-> Diglucosyl-1,2 dianteisopentadecanoylglycerol + H+ + UDP  (cytosol)
   Genes: BTHUR0014_RS02190
   MetaNetX MNXR80523

142. apolipoprotein N acyl transferase, EC 2.3.1.-
   Acetyl-CoA + H2O + 2,3,4,5-Tetrahydrodipicolinate <-> N Acetyl L 2 amino 6 oxopimelate + CoA  (cytosol)
   Genes: 527020.3.1253.peg
   MetaNetX MNXR7835

143. 6-carboxyhexanoate-CoA ligase, EC 6.2.1.14
   ATP + CoA + Pimelate -> AMP + Pimeloyl-CoA + Diphosphate  (cytosol)
   MetaNetX MNXR1141

144. diacylglycerol kinase (n-C12:0), EC 2.7.1.107
   1,2-Diacyl-sn-glycerol (didodecanoyl, n-C12:0) + ATP -> ADP + H+ + 1,2-didodecanoyl-sn-glycerol 3-phosphate  (cytosol)
   Genes: BTHUR0014_RS19950
   MetaNetX MNXR94179

145. diacylglycerol kinase (n-C14:0), EC 2.7.1.107
   1,2-Diacyl-sn-glycerol (ditetradecanoyl, n-C14:0) + ATP -> ADP + H+ + 1,2-ditetradecanoyl-sn-glycerol 3-phosphate  (cytosol)
   Genes: BTHUR0014_RS19950
   MetaNetX MNXR94180

146. diacylglycerol kinase (n-C14:1), EC 2.7.1.107
   1,2-Diacyl-sn-glycerol (ditetradec-7-enoyl, n-C14:1) + ATP -> ADP + H+ + 1,2-ditetradec-7-enoyl-sn-glycerol 3-phosphate  (cytosol)
   Genes: BTHUR0014_RS19950
   MetaNetX MNXR94181

147. diacylglycerol kinase (n-C16:0), EC 2.7.1.107
   1,2-Diacyl-sn-glycerol (dihexadecanoyl, n-C16:0) + ATP -> ADP + H+ + 1,2-dihexadecanoyl-sn-glycerol 3-phosphate  (cytosol)
   Genes: BTHUR0014_RS19950
   MetaNetX MNXR82117

148. diacylglycerol kinase (n-C16:1), EC 2.7.1.107
   1,2-Diacyl-sn-glycerol (dihexadec-9-enoyl, n-C16:1) + ATP -> ADP + H+ + 1,2-dihexadec-9-enoyl-sn-glycerol 3-phosphate  (cytosol)
   Genes: BTHUR0014_RS19950
   MetaNetX MNXR94182

149. diacylglycerol kinase (n-C18:0), EC 2.7.1.107
   1,2-Diacyl-sn-glycerol (dioctadecanoyl, n-C18:0) + ATP -> ADP + H+ + 1,2-dioctadecanoyl-sn-glycerol 3-phosphate  (cytosol)
   Genes: BTHUR0014_RS19950
   MetaNetX MNXR94183

150. diacylglycerol kinase (n-C18:1), EC 2.7.1.107
   1,2-Diacyl-sn-glycerol (dioctadec-11-enoyl, n-C18:1) + ATP -> ADP + H+ + 1,2-dioctadec-11-enoyl-sn-glycerol 3-phosphate  (cytosol)
   Genes: BTHUR0014_RS19950
   MetaNetX MNXR94184

151. Glycerophosphodiester Phosphodiesterase (Glycerophosphocholine), EC 3.1.4.2, 3.1.4.46
   sn-Glycero-3-phosphocholine + H2O -> Choline + Glycerol 3-phosphate + H+  (cytosol)
   Genes: (BTHUR0014_RS02750 or BTHUR0014_RS31375 or BTHUR0014_RS24975 or BTHUR0014_RS10800) or (BTHUR0014_RS15770 or BTHUR0014_RS12110)
   Rhea 16064; KEGG R01030; MetaNetX MNXR100410

152. anteisopentadecanoyl-Diacylglycerol kinase, EC 2.7.1.107
   1,2-Dianteisopentadecanoyl-sn-glycerol + ATP -> ADP + H+ + 1,2-dianteisopentadecanoyl-sn-glycerol 3-phosphate (12-methyl-tetradecanoyl, anteiso-C15)  (cytosol)
   Genes: BTHUR0014_RS19950
   MetaNetX MNXR28714

153. isohexadecanoyl-Diacylglycerol kinase, EC 2.7.1.107
   1,2-Diisohexadecanoyl-sn-glycerol + ATP -> ADP + H+ + 1,2-diisohexadecanoyl-sn-glycerol 3-phosphate (14-methyl-pentadecanoyl, iso-C16)  (cytosol)
   Genes: BTHUR0014_RS19950
   MetaNetX MNXR28715

154. isopentadecanoyl-Diacylglycerol kinase, EC 2.7.1.107
   1,2-Diisopentadecanoyl-sn-glycerol + ATP -> ADP + H+ + 1,2-diisopentadecanoyl-sn-glycerol 3-phosphate (13-methyl-tetradecanoyl, iso-C15)  (cytosol)
   Genes: BTHUR0014_RS19950
   MetaNetX MNXR28713

155. isotetradecanoyl-Diacylglycerol kinase, EC 2.7.1.107
   1,2-Diisotetradecanoyl-sn-glycerol + ATP -> ADP + H+ + 1,2-diisotetradecanoyl-sn-glycerol 3-phosphate (12-methyl-tridecanoyl, iso-C14)  (cytosol)
   Genes: BTHUR0014_RS19950
   MetaNetX MNXR28712

156. Lysophospholipase L1 (2-acylglycerophosphoethanolamine, n-C12:0), EC 3.1.1.5
   1-Acyl-sn-glycero-3-phosphoethanolamine (n-C12:0) + H2O -> laurate + sn-Glycero-3-phosphoethanolamine + H+  (cytosol)
   Genes: BTHUR0014_RS22135 or BTHUR0014_RS08560
   MetaNetX MNXR94194

157. Glycerophosphodiester phosphodiesterase (Glycerophosphoethanolamine), EC 3.1.4.46
   sn-Glycero-3-phosphoethanolamine + H2O -> Ethanolamine + Glycerol 3-phosphate + H+  (cytosol)
   Genes: (BTHUR0014_RS02750 or BTHUR0014_RS10800 or BTHUR0014_RS31375 or BTHUR0014_RS24975) or (BTHUR0014_RS12110 or BTHUR0014_RS15770)
   MetaNetX MNXR2803

158. Lysophospholipase L1 (2-acylglycerophosphoethanolamine, n-C14:0), EC 3.1.1.5
   1-Acyl-sn-glycero-3-phosphoethanolamine (n-C14:0) + H2O -> sn-Glycero-3-phosphoethanolamine + H+ + tetradecanoate (n-C14:0)  (cytosol)
   Genes: BTHUR0014_RS08560 or BTHUR0014_RS22135
   MetaNetX MNXR3277

159. Lysophospholipase L1 (2-acylglycerophosphoethanolamine, n-C14:1), EC 3.1.1.5
   1-Acyl-sn-glycero-3-phosphoethanolamine (n-C14:1) + H2O -> sn-Glycero-3-phosphoethanolamine + H+ + tetradecenoate (n-C14:1)  (cytosol)
   Genes: BTHUR0014_RS08560 or BTHUR0014_RS22135
   MetaNetX MNXR94195

160. Lysophospholipase L1 (2-acylglycerophosphoethanolamine, n-C16:0), EC 3.1.1.5
   1-Acyl-sn-glycero-3-phosphoethanolamine (n-C16:0) + H2O -> sn-Glycero-3-phosphoethanolamine + H+ + Hexadecanoate (n-C16:0)  (cytosol)
   Genes: BTHUR0014_RS22135 or BTHUR0014_RS08560
   MetaNetX MNXR3279

161. Lysophospholipase L1 (2-acylglycerophosphoethanolamine, n-C16:1), EC 3.1.1.5
   1-Acyl-sn-glycero-3-phosphoethanolamine (n-C16:1) + H2O -> sn-Glycero-3-phosphoethanolamine + H+ + Hexadecenoate (n-C16:1)  (cytosol)
   Genes: BTHUR0014_RS22135 or BTHUR0014_RS08560
   MetaNetX MNXR94196

162. Lysophospholipase L1 (2-acylglycerophosphoethanolamine, n-C18:0), EC 3.1.1.5
   1-Acyl-sn-glycero-3-phosphoethanolamine (n-C18:0) + H2O -> sn-Glycero-3-phosphoethanolamine + H+ + octadecanoate (n-C18:0)  (cytosol)
   Genes: BTHUR0014_RS22135 or BTHUR0014_RS08560
   MetaNetX MNXR80382

163. Lysophospholipase L1 (2-acylglycerophosphoethanolamine, n-C18:1), EC 3.1.1.5
   1-Acyl-sn-glycero-3-phosphoethanolamine (n-C18:1) + H2O -> sn-Glycero-3-phosphoethanolamine + H+ + octadecenoate (n-C18:1)  (cytosol)
   Genes: BTHUR0014_RS22135 or BTHUR0014_RS08560
   MetaNetX MNXR80383

164. Lysophospholipase L1 (2-acylglycerophosphoglycerol, n-C12:0), EC 3.1.1.5
   1-Acyl-sn-glycero-3-phosphoglycerol (n-C12:0) + H2O -> laurate + Glycerophosphoglycerol + H+  (cytosol)
   Genes: BTHUR0014_RS22135 or BTHUR0014_RS08560
   MetaNetX MNXR94197

165. Glycerophosphodiester phosphodiesterase (Glycerophosphoglycerol), EC 3.1.4.46
   Glycerophosphoglycerol + H2O -> Glycerol 3-phosphate + Glycerol + H+  (cytosol)
   Genes: (BTHUR0014_RS02750 or BTHUR0014_RS24975 or BTHUR0014_RS31375 or BTHUR0014_RS10800) or (BTHUR0014_RS15770 or BTHUR0014_RS12110)
   MetaNetX MNXR69183

166. Lysophospholipase L1 (2-acylglycerophosphoglycerol, n-C14:0), EC 3.1.1.5
   1-Acyl-sn-glycero-3-phosphoglycerol (n-C14:0) + H2O -> Glycerophosphoglycerol + H+ + tetradecanoate (n-C14:0)  (cytosol)
   Genes: BTHUR0014_RS08560 or BTHUR0014_RS22135
   MetaNetX MNXR94198

167. Lysophospholipase L1 (2-acylglycerophosphoglycerol, n-C14:1), EC 3.1.1.5
   1-Acyl-sn-glycero-3-phosphoglycerol (n-C14:1) + H2O -> Glycerophosphoglycerol + H+ + tetradecenoate (n-C14:1)  (cytosol)
   Genes: BTHUR0014_RS22135 or BTHUR0014_RS08560
   MetaNetX MNXR94199

168. Lysophospholipase L1 (2-acylglycerophosphoglycerol, n-C16:0), EC 3.1.1.5
   1-Acyl-sn-glycero-3-phosphoglycerol (n-C16:0) + H2O -> Glycerophosphoglycerol + H+ + Hexadecanoate (n-C16:0)  (cytosol)
   Genes: BTHUR0014_RS22135 or BTHUR0014_RS08560
   MetaNetX MNXR94200

169. Lysophospholipase L1 (2-acylglycerophosphoglycerol, n-C16:1), EC 3.1.1.5
   1-Acyl-sn-glycero-3-phosphoglycerol (n-C16:1) + H2O -> Glycerophosphoglycerol + H+ + Hexadecenoate (n-C16:1)  (cytosol)
   Genes: BTHUR0014_RS22135 or BTHUR0014_RS08560
   MetaNetX MNXR94201

170. Lysophospholipase L1 (2-acylglycerophosphoglycerol, n-C18:0), EC 3.1.1.5
   1-Acyl-sn-glycero-3-phosphoglycerol (n-C18:0) + H2O -> Glycerophosphoglycerol + H+ + octadecanoate (n-C18:0)  (cytosol)
   Genes: BTHUR0014_RS08560 or BTHUR0014_RS22135
   MetaNetX MNXR94202

171. Lysophospholipase L1 (2-acylglycerophosphoglycerol, n-C18:1), EC 3.1.1.5
   1-Acyl-sn-glycero-3-phosphoglycerol (n-C18:1) + H2O -> Glycerophosphoglycerol + H+ + octadecenoate (n-C18:1)  (cytosol)
   Genes: BTHUR0014_RS22135 or BTHUR0014_RS08560
   MetaNetX MNXR69346

172. Lysophospholipase L2 (2-acylglycerophosphotidate, n-C12:0), EC 3.1.1.5
   2-dodecanoyl-sn-glycerol 3-phosphate + H2O -> laurate + Glycerol 3-phosphate + 2 H+  (cytosol)
   Genes: BTHUR0014_RS22135 or BTHUR0014_RS08560
   MetaNetX MNXR69347

173. Lysophospholipase L2 (2-acylglycerophosphotidate, n-C14:0), EC 3.1.1.5
   2-tetradecanoyl-sn-glycerol 3-phosphate + H2O -> Glycerol 3-phosphate + 2 H+ + tetradecanoate (n-C14:0)  (cytosol)
   Genes: BTHUR0014_RS22135 or BTHUR0014_RS08560
   MetaNetX MNXR69348

174. Lysophospholipase L2 (2-acylglycerophosphotidate, n-C14:1), EC 3.1.1.5
   2-tetradec-7-enoyl-sn-glycerol 3-phosphate + H2O -> Glycerol 3-phosphate + 2 H+ + tetradecenoate (n-C14:1)  (cytosol)
   Genes: BTHUR0014_RS22135 or BTHUR0014_RS08560
   MetaNetX MNXR69349

175. Lysophospholipase L2 (2-acylglycerophosphotidate, n-C16:0), EC 3.1.1.5
   2-hexadecanoyl-sn-glycerol 3-phosphate + H2O -> Glycerol 3-phosphate + 2 H+ + Hexadecanoate (n-C16:0)  (cytosol)
   Genes: BTHUR0014_RS22135 or BTHUR0014_RS08560
   MetaNetX MNXR83224

176. Lysophospholipase L2 (2-acylglycerophosphotidate, n-C16:1), EC 3.1.1.5
   2-hexadec-9-enoyl-sn-glycerol 3-phosphate + H2O -> Glycerol 3-phosphate + 2 H+ + Hexadecenoate (n-C16:1)  (cytosol)
   Genes: BTHUR0014_RS08560 or BTHUR0014_RS22135
   MetaNetX MNXR80385

177. Lysophospholipase L2 (2-acylglycerophosphotidate, n-C18:0), EC 3.1.1.5
   2-octadecanoyl-sn-glycerol 3-phosphate + H2O -> Glycerol 3-phosphate + 2 H+ + octadecanoate (n-C18:0)  (cytosol)
   Genes: BTHUR0014_RS08560 or BTHUR0014_RS22135
   MetaNetX MNXR83225

178. Lysophospholipase L2 (2-acylglycerophosphotidate, n-C18:1), EC 3.1.1.5
   2-octadec-11-enoyl-sn-glycerol 3-phosphate + H2O -> Glycerol 3-phosphate + 2 H+ + octadecenoate (n-C18:1)  (cytosol)
   Genes: BTHUR0014_RS08560 or BTHUR0014_RS22135
   MetaNetX MNXR69352

179. Lysophospholipase L2 (2-acylglycerophosphoethanolamine, n-C12:0), EC 3.1.1.5
   2-Acyl-sn-glycero-3-phosphoethanolamine (n-C12:0) + H2O -> laurate + sn-Glycero-3-phosphoethanolamine + H+  (cytosol)
   Genes: BTHUR0014_RS08560 or BTHUR0014_RS22135
   MetaNetX MNXR94217

180. Lysophospholipase L2 (2-acylglycerophosphoethanolamine, n-C14:0), EC 3.1.1.5
   2-Acyl-sn-glycero-3-phosphoethanolamine (n-C14:0) + H2O -> sn-Glycero-3-phosphoethanolamine + H+ + tetradecanoate (n-C14:0)  (cytosol)
   Genes: BTHUR0014_RS08560 or BTHUR0014_RS22135
   MetaNetX MNXR3312

181. Lysophospholipase L2 (2-acylglycerophosphoethanolamine, n-C14:1), EC 3.1.1.5
   2-Acyl-sn-glycero-3-phosphoethanolamine (n-C14:1) + H2O -> sn-Glycero-3-phosphoethanolamine + H+ + tetradecenoate (n-C14:1)  (cytosol)
   Genes: BTHUR0014_RS08560 or BTHUR0014_RS22135
   MetaNetX MNXR94218

182. Lysophospholipase L2 (2-acylglycerophosphoethanolamine, n-C16:0), EC 3.1.1.5
   2-Acyl-sn-glycero-3-phosphoethanolamine (n-C16:0) + H2O -> sn-Glycero-3-phosphoethanolamine + H+ + Hexadecanoate (n-C16:0)  (cytosol)
   Genes: BTHUR0014_RS22135 or BTHUR0014_RS08560
   MetaNetX MNXR69370

183. Lysophospholipase L2 (2-acylglycerophosphoethanolamine, n-C16:1), EC 3.1.1.5
   2-Acyl-sn-glycero-3-phosphoethanolamine (n-C16:1) + H2O -> sn-Glycero-3-phosphoethanolamine + H+ + Hexadecenoate (n-C16:1)  (cytosol)
   Genes: BTHUR0014_RS08560 or BTHUR0014_RS22135
   MetaNetX MNXR94219

184. Lysophospholipase L2 (2-acylglycerophosphoethanolamine, n-C18:0), EC 3.1.1.5
   2-Acyl-sn-glycero-3-phosphoethanolamine (n-C18:0) + H2O -> sn-Glycero-3-phosphoethanolamine + H+ + octadecanoate (n-C18:0)  (cytosol)
   Genes: BTHUR0014_RS08560 or BTHUR0014_RS22135
   MetaNetX MNXR69371

185. Lysophospholipase L2 (2-acylglycerophosphoethanolamine, n-C18:1), EC 3.1.1.5
   2-Acyl-sn-glycero-3-phosphoethanolamine (n-C18:1) + H2O -> sn-Glycero-3-phosphoethanolamine + H+ + octadecenoate (n-C18:1)  (cytosol)
   Genes: BTHUR0014_RS22135 or BTHUR0014_RS08560
   MetaNetX MNXR94220

186. Lysophospholipase L2 (2-acylglycerophosphoglycerol, n-C12:0), EC 3.1.1.5
   2-Acyl-sn-glycero-3-phosphoglycerol (n-C12:0) + H2O -> laurate + Glycerophosphoglycerol + H+  (cytosol)
   Genes: BTHUR0014_RS22135 or BTHUR0014_RS08560
   MetaNetX MNXR94221

187. Lysophospholipase L2 (2-acylglycerophosphoglycerol, n-C14:0), EC 3.1.1.5
   2-Acyl-sn-glycero-3-phosphoglycerol (n-C14:0) + H2O -> Glycerophosphoglycerol + H+ + tetradecanoate (n-C14:0)  (cytosol)
   Genes: BTHUR0014_RS08560 or BTHUR0014_RS22135
   MetaNetX MNXR94222

188. Lysophospholipase L2 (2-acylglycerophosphoglycerol, n-C14:1), EC 3.1.1.5
   2-Acyl-sn-glycero-3-phosphoglycerol (n-C14:1) + H2O -> Glycerophosphoglycerol + H+ + tetradecenoate (n-C14:1)  (cytosol)
   Genes: BTHUR0014_RS08560 or BTHUR0014_RS22135
   MetaNetX MNXR94223

189. Lysophospholipase L2 (2-acylglycerophosphoglycerol, n-C16:0), EC 3.1.1.5
   2-Acyl-sn-glycero-3-phosphoglycerol (n-C16:0) + H2O -> Glycerophosphoglycerol + H+ + Hexadecanoate (n-C16:0)  (cytosol)
   Genes: BTHUR0014_RS08560 or BTHUR0014_RS22135
   MetaNetX MNXR94224

190. Lysophospholipase L2 (2-acylglycerophosphoglycerol, n-C16:1), EC 3.1.1.5
   2-Acyl-sn-glycero-3-phosphoglycerol (n-C16:1) + H2O -> Glycerophosphoglycerol + H+ + Hexadecenoate (n-C16:1)  (cytosol)
   Genes: BTHUR0014_RS08560 or BTHUR0014_RS22135
   MetaNetX MNXR94225

191. Lysophospholipase L2 (2-acylglycerophosphoglycerol, n-C18:0), EC 3.1.1.5
   2-Acyl-sn-glycero-3-phosphoglycerol (n-C18:0) + H2O -> Glycerophosphoglycerol + H+ + octadecanoate (n-C18:0)  (cytosol)
   Genes: BTHUR0014_RS08560 or BTHUR0014_RS22135
   MetaNetX MNXR94226

192. Lysophospholipase L2 (2-acylglycerophosphoglycerol, n-C18:1), EC 3.1.1.5
   2-Acyl-sn-glycero-3-phosphoglycerol (n-C18:1) + H2O -> Glycerophosphoglycerol + H+ + octadecenoate (n-C18:1)  (cytosol)
   Genes: BTHUR0014_RS08560 or BTHUR0014_RS22135
   MetaNetX MNXR94227